Vitamins and Cofactor Biosynthesis in Mycobacterium avium subsp paratuberculosis K 10
Subsystem of EMBL GEMs Mycobacterium avium subsp paratuberculosis K 10, a genome-scale metabolic model of Mycobacterium avium subsp paratuberculosis K 10. It holds 7 reactions and 4 genes.
The model file names no subsystems; reactions are grouped by the subsystem or pathway that their identifiers have in BiGG, VMH, KEGG or MetaCyc, so a group may be only a fragment of its pathway.

1. Acyl Carrier Protein Synthase (ACPS), EC 3.6.1.-
   CoA + H2O => 2 H+ + Pantetheine 4'-phosphate + Adenosine 3',5'-bisphosphate  (cytosol)
   Genes: WP_003873295.1

2. Hydroxymethylpyrimidine kinase (CTP) (HMPK2)
   4-Amino-5-hydroxymethyl-2-methylpyrimidine + CTP => 4-Amino-2-methyl-5-phosphomethylpyrimidine + CDP + H+  (cytosol)
   Genes: WP_003879278.1

3. Hydroxymethylpyrimidine kinase (UTP) (HMPK3)
   4-Amino-5-hydroxymethyl-2-methylpyrimidine + UTP => 4-Amino-2-methyl-5-phosphomethylpyrimidine + H+ + UDP  (cytosol)
   Genes: WP_003879278.1

4. Hydroxymethylpyrimidine kinase (GTP) (HMPK4)
   4-Amino-5-hydroxymethyl-2-methylpyrimidine + GTP => 4-Amino-2-methyl-5-phosphomethylpyrimidine + GDP + H+  (cytosol)
   Genes: WP_003879278.1

5. 2C-methyl-D-erythritol 2,4 cyclodiphosphate dehydratase (MECDPDH4)
   2-C-methyl-D-erythritol 2,4-cyclodiphosphate + H+ + Ferredoxin (reduced form 4:2) => 1-hydroxy-2-methyl-2-(E)-butenyl 4-diphosphate + H2O + Ferredoxin (oxidized form 4:2)  (cytosol)
   Genes: WP_003875113.1

6. 5,10-methylenetetrahydrofolate reductase (FADH2) (MTHFR), EC 1.7.99.5
   FADH2 + H+ + 5,10-Methylenetetrahydrofolate => 5-Methyltetrahydrofolate + FAD  (cytosol)

7. Phosphopantothenate-cysteine ligase (PPNCL), EC 6.3.2.5
   D-4'-Phosphopantothenate + CTP + L-Cysteine => N-((R)-4-Phosphopantothenoyl)-L-cysteine + CDP + H+ + Phosphate  (cytosol)
   Genes: WP_003872554.1

Genes: WP_003873295.1, WP_003879278.1, WP_003875113.1, WP_003872554.1